One subsystem of EMBL GEMs Butyricicoccus pullicaecorum 1 2, a genome-scale metabolic model of Butyricicoccus pullicaecorum 1 2: 3 reactions and 1 gene.
The model file names no subsystems; reactions are grouped by the subsystem or pathway that their identifiers have in BiGG, VMH, KEGG or MetaCyc, so a group may be only a fragment of its pathway.

1. Adenylate kinase (d form)
   DAMP + DATP ⇌ 2 DADP  (cytosol)
   Genes: WP_016148772.1

2. Adenylate kinase
   CMP + CTP ⇌ 2 CDP  (cytosol)
   Genes: WP_016148772.1

3. Adenylate kinase
   CTP + DCMP ⇌ CDP + DCDP  (cytosol)
   Genes: WP_016148772.1

Subsystem: Nucleotides